Phenylalanine metabolism in Desulfurococcus mucosus (strain ATCC 35584 / DSM 2162 / JCM 9187 / O7/1)
Subsystem of Path2Models BMID000000141869, a genome-scale metabolic model of Desulfurococcus mucosus (strain ATCC 35584 / DSM 2162 / JCM 9187 / O7/1). It holds 4 reactions and 1 gene.
The model assigns no subsystems; reactions are grouped by the KEGG pathway of their KEGG reaction, so a group may be only a fragment of its pathway. Arrows are two-way because the pipeline did not curate directions.

1. L-Phenylalanine:2-oxoglutarate aminotransferase, EC 2.6.1.1, 2.6.1.24, 2.6.1.42, 2.6.1.5, 2.6.1.57, 2.6.1.58, 2.6.1.60, 2.6.1.7, 2.6.1.9
   2-oxoglutarate + L-phenylalanine <=> keto-phenylpyruvate + L-glutamate  (intracellular)
   Genes: DESMU_RS03680 [Desmu_0727]

2. L-phenylalanine:NAD+ oxidoreductase (deaminating), EC 1.4.1.20, 1.4.1.9
   H2O + NAD(+) + L-phenylalanine <=> H(+) + NADH(2-) + NH4(+) + keto-phenylpyruvate  (intracellular)
   Genes: DESMU_RS03680 [Desmu_0727]

3. L-Phenylalanine:oxygen oxidoreductase (deaminating), EC 1.4.3.2
   H2O + dioxygen + L-phenylalanine <=> NH4(+) + keto-phenylpyruvate + hydrogen peroxide  (intracellular)
   Genes: DESMU_RS03680 [Desmu_0727]

4. L-phenylalanine:pyruvate aminotransferase, EC 2.6.1.58
   pyruvate + L-phenylalanine <=> keto-phenylpyruvate + L-alanine zwitterion  (intracellular)
   Genes: DESMU_RS03680 [Desmu_0727]